One subsystem of Genome-scale model of Yarrowia lipolytica (edkerk/YarrowiaLipolytica-GEM), a genome-scale metabolic model of an organism or community that the file does not name: 10 reactions.

reaction | equation | compartment | EC | gene rule | PMID
phosphoglucosamine mutase | alpha-D-glucosamine 1-phosphate ⇌ alpha-D-glucosamine 6-phosphate | cytoplasm | 5.4.2.10 | - | -
glucosamine-6-phosphate deaminase | H2O + alpha-D-glucosamine 6-phosphate → ammonium + D-fructose 6-phosphate | cytoplasm | 3.5.99.6 | - | -
glutamine-fructose-6-phosphate transaminase | L-glutamine + D-fructose 6-phosphate → L-glutamate + alpha-D-glucosamine 6-phosphate | cytoplasm | 2.6.1.16 | - | -
N-acetylglucosamine-6-phosphate synthase | acetyl-CoA + alpha-D-glucosamine 6-phosphate ⇌ H+ + CoA + N-acetyl-D-glucosamine 6-phosphate | cytoplasm | 2.3.1.4 | - | -
phosphoacetylglucosamine mutase | N-acetyl-D-glucosamine 6-phosphate ⇌ N-acetyl-alpha-D-glucosamine 1-phosphate | cytoplasm | 5.4.2.3 | - | -
UDP-N-acetylglucosamine diphosphorylase | H+ + UTP + N-acetyl-alpha-D-glucosamine 1-phosphate ⇌ diphosphate + UDP-N-acetyl-alpha-D-glucosamine | cytoplasm | 2.7.7.23 | - | -
chitin synthase | UDP-N-acetyl-alpha-D-glucosamine → H+ + UDP + chitin | cytoplasm | 2.4.1.16 | - | -
chitin deacetylase | H2O [cytoplasm] + chitin [cytoplasm] → H+ [cytoplasm] + acetate [cytoplasm] + chitosan [cell envelope] | several | 3.5.1.41 | - | -
N-Acetyl-D-glucosamine-6-phosphate amidohydrolase | H2O + N-acetyl-D-glucosamine 6-phosphate → acetate + alpha-D-glucosamine 6-phosphate | cytoplasm | 3.5.1.25 | - | -
ATP:D-glucosamine 6-phosphotransferase | ATP + D-glucosamine → H+ + ADP + alpha-D-glucosamine 6-phosphate | cytoplasm | 2.7.1.1 | - | -

Subsystem: Amino sugar and nucleotide sugar metabolism